AGORA2 Lactococcus garvieae 8831: Tyrosine metabolism
Organism: Lactococcus garvieae 8831
6 reactions and 12 genes.
Reactions are grouped by the subsystem they have in other AGORA2 strains.

reaction | equation | compartment | EC | gene rule | PMID
3, 4-Dihydroxyphenylethyleneglycol:NAD+ Oxidoreductase | 3,4-Dihydroxymandelaldehyde + proton + Nicotinamide adenine dinucleotide - reduced <=> 3,4-Dihydroxyphenylethyleneglycol + Nicotinamide adenine dinucleotide | cytoplasm | 1.1.1.1 | LG8831_RS0102820 or LG8831_RS0107575 or LG8831_RS0110350 or WP_035005324.1 or WP_029345651.1 | -
3-Hydroxyphenylacetate,NADH:oxygen oxidoreductase (3-hydroxylating) | 3-Hydroxyphenylacetate + proton + Nicotinamide adenine dinucleotide - reduced + O2 => (3,4-dihydroxyphenyl)acetate + Water + Nicotinamide adenine dinucleotide | cytoplasm | 1.14.13.3 | LG8831_RS0104965 | -
ATP:[protein]-L-tyrosine O-phosphotransferase (receptor-type) | ATP + proton + Protein tyrosine <=> Protein Tyrosine Phosphate + ADP | cytoplasm | - | WP_019293099.1 | -
Tyrosine Transaminase | 2-Oxoglutarate + L-tyrosine <=> 3-(4-hydroxyphenyl)pyruvate + L-glutamate | cytoplasm | 2.6.1.1, 2.6.1.5, 2.6.1.57, 2.6.1.9 | 913847.4.184_21.peg or 913847.4.1915_21.peg or 913847.4.1930_18.peg | -
4-Hydroxyphenylpyruvate:oxygen oxidoreductase (decarboxylating) | 2 3-(4-hydroxyphenyl)pyruvate + O2 => 2 4-hydroxyphenylacetate + 2 Carbon dioxide | cytoplasm | - | LG8831_RS0107385 or WP_019293909.1 | -
4-hydroxyphenylacetate,nadh[c]:oxygen oxidoreductase (3-hydroxylating) | 4-hydroxyphenylacetate + proton + Nicotinamide adenine dinucleotide - reduced + O2 => (3,4-dihydroxyphenyl)acetate + Water + Nicotinamide adenine dinucleotide | cytoplasm | 1.14.13.3 | LG8831_RS0104965 | -